One subsystem of AGORA2 Escherichia coli KTE10, a genome-scale metabolic model of Escherichia coli KTE10, version 2.01: 28 reactions and 17 genes.

1. oxidoreductase, EC 1.14.13.-
   2-Octaprenyl-3-methyl-6-methoxy-1,4-benzoquinone + NADPH + O2 => H2O + NADP+ + 2-Octaprenyl-3-methyl-5-hydroxy-6-methoxy-1,4-benzoquinone  (cytosol)
   Genes: 1169330.3.2627_16.peg

2. 3-demethylubiquinone-9 3-o-methyltransferase, EC 2.1.1.64
   S-Adenosyl-L-methionine + 2-Octaprenyl-3-methyl-5-hydroxy-6-methoxy-1,4-benzoquinone <=> S-Adenosyl-L-homocysteine + Ubiquinone-8  (cytosol)
   Genes: 1169330.3.4494_11.peg or 1169330.3.4494_11.peg

3. S-adenosylmethione,2-demthylmenaquinone methyltransferase (menaquinone 7)
   S-Adenosyl-L-homocysteine + Menaquinol 7 + NADP+ => 2-Demethylmenaquinone 7 + S-Adenosyl-L-methionine + NADPH  (cytosol)

4. 1,4-dihydroxy-2-naphthoate polyprenyltransferase, EC 2.5.1.74
   2-Demethylmenaquinone 7 + CO2 + NADH + Diphosphate => 1,4-Dihydroxy-2-naphthoate + all-trans-Heptaprenyl diphosphate + NAD+  (cytosol)

5. 1,4-dihydroxy-2-naphthoate octaprenyltransferase
   1,4-Dihydroxy-2-naphthoate + all-trans-Octaprenyl diphosphate => 2-Demethylmenaquinone 8 + CO2 + H+ + Diphosphate  (cytosol)
   Genes: 1169330.3.1411.peg

6. S-adenosylmethione:2-demthylmenaquinone methyltransferase (menaquinone 8)
   2-Demethylmenaquinone 8 + S-Adenosyl-L-methionine <=> S-Adenosyl-L-homocysteine + H+ + Menaquinone 8  (cytosol)
   Genes: 1169330.3.1274.peg

7. 1,4-dihydroxy-2-naphthoate octaprenyltransferase, EC 2.5.1.74
   1,4-Dihydroxy-2-naphthoate + H+ + all-trans-Octaprenyl diphosphate => 2-Demethylmenaquinol 8 + CO2 + Diphosphate  (cytosol)

8. S-adenosylmethione:2-demthylmenaquinole methyltransferase (menaquinone 8), EC 2.1.1.163
   2-Demethylmenaquinol 8 + S-Adenosyl-L-methionine => S-Adenosyl-L-homocysteine + H+ + Menaquinol 8  (cytosol)

9. 3-Dimethylubiquinonol 3-methyltransferase, EC 2.1.1.64
   2-Octaprenyl-3-methyl-5-hydroxy-6-methoxy-1,4-benzoquinol + S-Adenosyl-L-methionine => S-Adenosyl-L-homocysteine + H+ + Ubiquinol-8  (cytosol)

10. 2-octaprenyl-6-hydroxyphenol methylase, EC 2.1.1.222, 2.1.1.64
   2-Octaprenyl-6-hydroxyphenol + S-Adenosyl-L-methionine => 2-Octaprenyl-6-methoxyphenol + S-Adenosyl-L-homocysteine + H+  (cytosol)
   Genes: 1169330.3.4494_11.peg or 1169330.3.4494_11.peg

11. 2-octaprenyl-6-methoxyphenol hydroxylase, EC 1.14.13.-
   2-Octaprenyl-6-methoxyphenol + O2 => 2-Octaprenyl-6-methoxy-1,4-benzoquinone + H2O  (cytosol)
   Genes: 1169330.3.297.peg

12. 2-octaprenyl-6-methoxyphenol hydroxylase (anaerobic), EC 1.14.13.-
   2-Octaprenyl-6-methoxyphenol + 2 ATP + 3 H2O + NAD+ => 2-Octaprenyl-6-methoxy-1,4-benzoquinol + 2 ADP + 3 H+ + NADH + 2 phosphate  (cytosol)

13. 2-Octaprenyl-6-methoxy-benzoquinol methylase, EC 2.1.1.201
   2-Octaprenyl-6-methoxy-1,4-benzoquinol + S-Adenosyl-L-methionine => 2-Octaprenyl-3-methyl-6-methoxy- 1,4-benzoquinol + S-Adenosyl-L-homocysteine + H+  (cytosol)

14. 2-Octaprenyl-3-methyl-6-methoxy-1,4-benzoquinol hydroxylase (anaerobic), EC 1.14.13.-
   2-Octaprenyl-3-methyl-6-methoxy- 1,4-benzoquinol + 2 ATP + 3 H2O + NAD+ => 2-Octaprenyl-3-methyl-5-hydroxy-6-methoxy-1,4-benzoquinol + 2 ADP + 3 H+ + NADH + 2 phosphate  (cytosol)

15. Chorismate pyruvate lyase, EC 4.1.3.40
   chorismate => 4-hydroxybenzoate + Pyruvate  (cytosol)
   Genes: 1169330.3.1527_1.peg

16. Hydroxybenzoate octaprenyltransferase, EC 2.5.1.39
   4-hydroxybenzoate + all-trans-Octaprenyl diphosphate => 3-Octaprenyl-4-hydroxybenzoate + Diphosphate  (cytosol)
   Genes: 1169330.3.1528_4.peg

17. Octaprenyl-hydroxybenzoate decarboxylase, EC 4.1.1.-
   3-Octaprenyl-4-hydroxybenzoate + H+ => 2-Octaprenylphenol + CO2  (cytosol)
   Genes: 1169330.3.1282_6.peg

18. R04987, EC 1.14.13.-
   2-Octaprenylphenol + H+ + NADPH + O2 => 2-Octaprenyl-6-hydroxyphenol + H2O + NADP+  (cytosol)
   Genes: 1169330.3.296.peg

19. 2-Octaprenylphenol hydroxylase (anaerobic)
   2-Octaprenylphenol + 2 ATP + 3 H2O + NAD+ => 2-Octaprenyl-6-hydroxyphenol + 2 ADP + 3 H+ + NADH + 2 phosphate  (cytosol)

20. 2 succinyl 6 hydroxy 2 4 cyclohexadiene 1 carboxylate synthase, EC 4.2.99.20, 2.2.1.9
   2-Oxoglutarate + H+ + Isochorismate <=> 2-Succinyl-6-hydroxy-2,4-cyclohexadiene-1-carboxylate + CO2 + Pyruvate  (cytosol)

21. O-succinylbenzoate-CoA synthase, EC 4.2.1.-
   2-Succinyl-6-hydroxy-2,4-cyclohexadiene-1-carboxylate => H2O + o-Succinylbenzoate  (cytosol)
   Genes: 1169330.3.4528.peg

22. o-succinylbenzoate-CoA ligase, EC 6.2.1.26
   ATP + CoA + o-Succinylbenzoate => AMP + Diphosphate + O-Succinylbenzoyl-CoA  (cytosol)
   Genes: 1169330.3.4527.peg

23. 1,4-dihydroxy-2-naphthoyl-CoA synthase
   H+ + O-Succinylbenzoyl-CoA => 1,4-Dihydroxy-2-naphthoyl-CoA + H2O  (cytosol)
   Genes: WCM_RS02105

24. 1,4-dihydroxy-2-naphthoyl-CoA hydrolase
   1,4-Dihydroxy-2-naphthoyl-CoA + H2O => CoA + 1,4-Dihydroxy-2-naphthoate + H+  (cytosol)
   Genes: 1169330.3.3818.peg

25. naphthoate synthase, EC 4.1.3.36
   O-Succinylbenzoyl-CoA => CoA + 1,4-Dihydroxy-2-naphthoate  (cytosol)
   Genes: 1169330.3.4529.peg

26. isochorismate synthase, EC 5.4.99.6
   chorismate <=> Isochorismate  (cytosol)
   Genes: 1169330.3.4532.peg

27. 2-succinyl-5-enolpyruvyl-6-hydroxy-3-cyclohexene-1-carboxylic-acid synthase, EC 2.2.1.9
   2-Oxoglutarate + H+ + Isochorismate => 2-Succinyl-5-enolpyruvyl-6-hydroxy-3-cyclohexene-1-carboxylate + CO2  (cytosol)
   Genes: 1169330.3.4531.peg

28. 2-succinyl-6-hydroxy-2,4-cyclohexadiene-1-carboxylate synthase, EC 4.2.99.20
   2-Succinyl-5-enolpyruvyl-6-hydroxy-3-cyclohexene-1-carboxylate => 2-Succinyl-6-hydroxy-2,4-cyclohexadiene-1-carboxylate + Pyruvate  (cytosol)
   Genes: 1169330.3.4530.peg

Genes: 1169330.3.2627_16.peg, 1169330.3.297.peg, 1169330.3.1274.peg, 1169330.3.1527_1.peg, 1169330.3.1411.peg, WCM_RS02105, 1169330.3.4494_11.peg, 1169330.3.1528_4.peg, 1169330.3.4532.peg, 1169330.3.3818.peg, 1169330.3.296.peg, 1169330.3.4529.peg, 1169330.3.1282_6.peg, 1169330.3.4531.peg, 1169330.3.4530.peg, 1169330.3.4527.peg, 1169330.3.4528.peg

Subsystem: Ubiquinone and other terpenoid-quinone biosynthesis